One subsystem of 2702.478 (emmamglass/bacterialvaginosis_interactions), a genome-scale metabolic model of Gardnerella vaginalis: 11 reactions and 12 genes.
The model file names no subsystems; reactions are grouped by the subsystem or pathway that their identifiers have in BiGG, VMH, KEGG or MetaCyc, so a group may be only a fragment of its pathway.
Gene identifiers with a prefix, such as gdj:Gdia_1396, appear to be sequence matches in KEGG and can belong to other species.

reaction | equation | compartment | EC | gene rule | PMID
chitobiose N-acetylglucosaminohydrolase | Chitobiose + H2O ⇌ 2 N-Acetyl-beta-D-glucosamine | cytosol | 3.2.1.52 | gdj:Gdia_1396 or acel:acsn021_26320 or vig:BKP57_05100 or air:NCTC12972_01135 | -
N-Acetyl-D-glucosamine 6-phosphate 2-epimerase | N-Acetyl-D-glucosamine 6-phosphate ⇌ N-Acetylmannosamine 6-phosphate | cytosol | 5.1.3.9 | gvg:HMPREF0421_20175 | -
Udp-4-Deoxy-4-Formamido-L-Arabinose:Undecaprenyl-Phosphate 4-Deoxy-4-Formamido-L-Arabinosyltransferase | UDP-L-Ara4FN + H+ + Undecaprenylphosphate ⇌ Undecaprenyl phosphate alpha-L-Ara4FN + UDP | cytosol | 2.4.2.-, 2.7.8.30 | pmai:CF386_11325 | -
UDP-N-acetylmuramate:NADP+ oxidoreductase | UDP-MurNAc + NADP ⇌ NADPH + H+ + UDP-N-acetylglucosamine enolpyruvate | cytosol | 1.1.1.158, 1.3.1.98 | gvh:HMPREF9231_0227 | -
UDP-N-acetylmuramate:NADP+ oxidoreductase | UDP-MurNAc + NAD ⇌ NADH + H+ + UDP-N-acetylglucosamine enolpyruvate | cytosol | 1.1.1.158, 1.3.1.98 | gvh:HMPREF9231_0227 | -
N-Acetyl-D-glucosamine-6-phosphate amidohydrolase | H2O + N-Acetyl-D-glucosamine 6-phosphate ⇌ Acetate + D-Glucosamine phosphate | cytosol | 3.5.1.25 | gvh:HMPREF9231_0061 | -
D-Glucosamine-6-Phosphate Aminohydrolase (Ketol Isomerizing) | D-Glucosamine phosphate + H2O ⇌ NH3 + 6-O-phosphonato-beta-D-fructofuranose | cytosol | 3.5.99.6 | gvh:HMPREF9231_0060 | -
Phosphoglucosamine Mutase | D-Glucosamine phosphate ⇌ D-Glucosamine1-phosphate | cytosol | 5.4.2.10 | gvg:HMPREF0421_20430 | -
Glucosamine-1-Phosphate N-Acetyltransferase | D-Glucosamine1-phosphate + Acetyl-CoA → CoA + H+ + N-Acetyl-D-glucosamine1-phosphate | cytosol | 2.3.1.157 | gvh:HMPREF9231_0599 | -
Udp-N-Acetylglucosamine Diphosphorylase | UTP + N-Acetyl-D-glucosamine1-phosphate ⇌ UDP-N-acetylglucosamine + PPi | cytosol | 2.7.7.23 | gvh:HMPREF9231_0599 | -
Phosphoenolpyruvate:Udp-N-Acetyl-D-Glucosamine 1-Carboxyvinyl-Transferase | UDP-N-acetylglucosamine + Phosphoenolpyruvate → UDP-N-acetylglucosamine enolpyruvate + Phosphate | cytosol | 2.5.1.7 | gvh:HMPREF9231_1225 | -

Genes: gdj:Gdia_1396, acel:acsn021_26320, vig:BKP57_05100, air:NCTC12972_01135, gvh:HMPREF9231_0599, gvh:HMPREF9231_0060, gvh:HMPREF9231_1225, gvg:HMPREF0421_20175, gvg:HMPREF0421_20430, pmai:CF386_11325, gvh:HMPREF9231_0227, gvh:HMPREF9231_0061

Subsystem: Amino sugar and nucleotide sugar metabolism